Cardiolipin Biosynthesis CL(18:0/18:3(9Z,12Z,15Z)/20:0/22:1(13Z)) (SMP0081471, PW082487)

Organism: Arabidopsis thaliana
Category: Metabolic

Description:
Cardiolipin (CL) is an important component of the inner mitochondrial membrane, and it is essential for the optimal function of numerous enzymes that are involved in mitochondrial energy metabolism (Wikipedia). Cardiolipin biosynthesis occurs mainly in the mitochondria. All membrane-localized enzymes are coloured dark green in the image. First, dihydroxyacetone phosphate (or glycerone phosphate) from glycolysis is used by the chloroplastic enzyme glycerol-3-phosphate dehydrogenase [NAD(+)] to synthesize sn-glycerol 3-phosphate. Second, the mitochondrial enzyme glycerol-3-phosphate acyltransferase esterifies an acyl-group to the sn-1 position of sn-glycerol 3-phosphate to form 1-acyl-sn-glycerol 3-phosphate (lysophosphatidic acid or LPA). Third, the enzyme 1-acyl-sn-glycerol-3-phosphate acyltransferase converts LPA into phosphatidic acid (PA or 1,2-diacyl-sn-glycerol 3-phosphate) by esterifying an acyl-group to the sn-2 position of the glycerol backbone. PA is then transferred to the inner mitochondrial membrane to continue cardiolipin synthesis. Fourth, magnesium-dependent phosphatidate cytidylyltransferase catalyzes the conversion of PA into CDP-diacylglycerol. Fifth, CDP-diacylglycerol--glycerol-3-phosphate 3-phosphatidyltransferase synthesizes phosphatidylglycerophosphate (PGP). Sixth, phosphatidylglycerophosphatase and protein-tyrosine phosphatase dephosphorylates PGP to form phosphatidylglycerol (PG). Last, cardiolipin synthase catalyzes the synthesis of cardiolipin by transferring a phosphatidyl group from a second CDP-diacylglycerol to PG. It requires a divalent metal cation cofactor.

Reactions and transport:
1. NADH + Dihydroxyacetone phosphate + Hydrogen Ion => NAD + Glycerol 3-phosphate; enzyme: Glycerol-3-phosphate dehydrogenase [NAD(+)], chloroplastic (DHAPRD)
2. Stearoyl-CoA + Glycerol 3-phosphate => Coenzyme A + LPA(18:0/0:0); enzyme: glycerol-3-phosphate acyltransferase 1 (GPAT1)
3. LPA(18:0/0:0) + alpha-Linolenoyl-CoA => PA(18:0/18:3(9Z,12Z,15Z)) + Coenzyme A; enzyme: 1-acyl-sn-glycerol-3-phosphate acyltransferase 3 (LPAT3)
4. Transport: PA(18:0/18:3(9Z,12Z,15Z)) [Mitochondrial Outer Membrane] => PA(18:0/18:3(9Z,12Z,15Z)) [Mitochondrial Inner Membrane]
5. PA(18:0/18:3(9Z,12Z,15Z)) + Cytidine triphosphate => CDP-DG(18:0/18:3(9Z,12Z,15Z)) + Pyrophosphate; enzyme: Phosphatidate cytidylyltransferase 1 (CDS1); EC 2.7.7.41
6. CDP-DG(18:0/18:3(9Z,12Z,15Z)) + Glycerol 3-phosphate => Cytidine monophosphate + PGP(18:0/18:3(9Z,12Z,15Z)); enzyme: CDP-diacylglycerol--glycerol-3-phosphate 3-phosphatidyltransferase 1, chloroplastic (PGP1); EC 2.7.8.5
7. Water + PGP(18:0/18:3(9Z,12Z,15Z)) => Phosphate + PG(18:0/18:3(9Z,12Z,15Z)); enzyme: Putative dual specificity protein phosphatase DSP8 (AT2G35680)
8. CDP-DG(20:0/22:1(13Z)) + PG(18:0/18:3(9Z,12Z,15Z)) => Cytidine monophosphate + CL(18:0/18:3(9Z,12Z,15Z)/20:0/22:1(13Z)); enzyme: Cardiolipin synthase (CMP-forming), mitochondrial (CLS)

Linked pathways:
Glycolysis via Dihydroxyacetone phosphate

Proteins:
Cardiolipin synthase (CMP-forming), mitochondrial (CLS, Q93YW7); Phosphatidate cytidylyltransferase 1 (CDS1, O04928); 1-acyl-sn-glycerol-3-phosphate acyltransferase 3 (LPAT3, Q9SYC8); Putative dual specificity protein phosphatase DSP8 (AT2G35680, Q9ZQP1); glycerol-3-phosphate acyltransferase 1 (GPAT1, Q9SHJ5); CDP-diacylglycerol--glycerol-3-phosphate 3-phosphatidyltransferase 1, chloroplastic (PGP1, O80952); Glycerol-3-phosphate dehydrogenase [NAD(+)] 1, chloroplastic (DHAPRD, Q9SCX9)

Metabolites:
CDP-DG(18:0/18:3(9Z,12Z,15Z)); CDP-DG(20:0/22:1(13Z)); CL(18:0/18:3(9Z,12Z,15Z)/20:0/22:1(13Z)); Coenzyme A; Cytidine monophosphate; Cytidine triphosphate; Dihydroxyacetone phosphate; Glycerol 3-phosphate; Hydrogen Ion; LPA(18:0/0:0); NAD; NADH; PA(18:0/18:3(9Z,12Z,15Z)); PG(18:0/18:3(9Z,12Z,15Z)); PGP(18:0/18:3(9Z,12Z,15Z)); Phosphate; Pyrophosphate; Stearoyl-CoA; Water; alpha-Linolenoyl-CoA